AGORA2 Staphylococcus aureus subsp aureus RN4220: Transport, extracellular (part 2 of 2)
Organism: Staphylococcus aureus subsp aureus RN4220
190 reactions and 147 genes.

reaction | equation | compartment | EC | gene rule | PMID
GLYPROabc: Glycyl-L-proline transport via ABC system | ATP [cytosol] + Glycylproline [extracellular space] + H2O [cytosol] => ADP [cytosol] + Glycylproline [cytosol] + H+ [cytosol] + phosphate [cytosol] | several | - | (GG5_RS0100060 or GG5_RS0100040) or (GG5_RS0100030 or GG5_RS0100070) or (GG5_RS0100065 or GG5_RS0100045) or GG5_RS0111120 or (GG5_RS0100055 or GG5_RS0100050 or GG5_RS0103505) | -
GLYTYRabc: Glycyl-L-tyrosine transport via ABC system | ATP [cytosol] + Glycyl-L-tyrosine [extracellular space] + H2O [cytosol] => ADP [cytosol] + Glycyl-L-tyrosine [cytosol] + H+ [cytosol] + phosphate [cytosol] | several | - | (GG5_RS0100040 or GG5_RS0100060) or (GG5_RS0100070 or GG5_RS0100030) or (GG5_RS0100065 or GG5_RS0100045) or GG5_RS0111120 or (GG5_RS0103505 or GG5_RS0100055 or GG5_RS0100050) | -
GLYt2r: Glycine Reversible Transport via Proton Symport | Glycine [extracellular space] + H+ [extracellular space] <=> Glycine [cytosol] + H+ [cytosol] | several | - | 561307.5.1943_7.peg or 561307.5.2352_7.peg | -
H2Ot: H2O Transport via Diffusion | H2O [extracellular space] <=> H2O [cytosol] | several | - | - | -
H2St: h2s transport (diffusion) | Hydrogen sulfide [extracellular space] <=> Hydrogen sulfide [cytosol] | several | - | - | -
HEMEti: Heme transport via ABC system | ATP [cytosol] + H2O [cytosol] + Protoheme [extracellular space] => ADP [cytosol] + H+ [cytosol] + Protoheme [cytosol] + phosphate [cytosol] | several | 3.6.3.41 | GG5_RS0105275 and GG5_RS0105270 and (GG5_RS0105265 or GG5_RS0105425 or GG5_RS0103845) | -
HG2abc: Mercury (Hg+2) ABC transporter | ATP [cytosol] + H2O [cytosol] + Hg2+ [cytosol] => ADP [cytosol] + H+ [cytosol] + Hg2+ [extracellular space] + phosphate [cytosol] | several | - | GG5_RS0101600 | -
HISCAT1: Transport of L-Histidine by Y+ Transporter | L-histidine [cytosol] <=> L-histidine [extracellular space] | several | - | 561307.5.1670_16.peg | -
HMPyrABC: Hydroxymethylpyrimidine transport via ABC | 4-Amino-5-hydroxymethyl-2-methylpyrimidine [extracellular space] + ATP [cytosol] + H2O [cytosol] => 4-Amino-5-hydroxymethyl-2-methylpyrimidine [cytosol] + ADP [cytosol] + H+ [cytosol] + phosphate [cytosol] | several | - | 561307.5.2248_29.peg | -
ILEt2r: L-isoleucine reversible transport via proton symport | H+ [extracellular space] + L-isoleucine [extracellular space] <=> H+ [cytosol] + L-isoleucine [cytosol] | several | - | GG5_RS0103265 or GG5_RS0109890 or GG5_RS0105450 | -
ILEt4: Transport of L-Isoleucine  via Sodium Symport | L-isoleucine [extracellular space] + Sodium [extracellular space] => L-isoleucine [cytosol] + Sodium [cytosol] | several | - | 561307.5.1751_27.peg or 561307.5.594_27.peg | -
INSt2: Inosine Transport in via Proton Symport, Reversible | H+ [extracellular space] + Inosine [extracellular space] <=> H+ [cytosol] + Inosine [cytosol] | several | - | GG5_RS0112095 | -
LACpts: Lactose transport via PEP:Pyr PTS | Lactose [extracellular space] + Phosphoenolpyruvate [cytosol] => Lactose 6-phosphate [cytosol] + Pyruvate [cytosol] | several | 2.8.3.1 | GG5_RS0108690 or GG5_RS0108695 or GG5_RS0108690 | -
LEUt2r: L-leucine reversible transport via proton symport | H+ [extracellular space] + L-leucine [extracellular space] <=> H+ [cytosol] + L-leucine [cytosol] | several | - | GG5_RS0105450 or GG5_RS0103265 or GG5_RS0109890 | -
LEUt4: Transport of L-Leucine via Sodium Symport | L-leucine [extracellular space] + Sodium [extracellular space] => L-leucine [cytosol] + Sodium [cytosol] | several | - | 561307.5.1751_27.peg or 561307.5.594_27.peg | -
LYSt3: L-lysine transport out via proton antiport (cytoplasm to extracellular) | H+ [extracellular space] + L-lysine [cytosol] => H+ [cytosol] + L-lysine [extracellular space] | several | - | GG5_RS0105780 | -
L_LACt2r: L-Lactate Reversible Transport via Proton Symport | H+ [extracellular space] + L-lactate [extracellular space] <=> H+ [cytosol] + L-lactate [cytosol] | several | - | GG5_RS0113825 or GG5_RS0110550 | -
MALNAt: na1[c]/malate symporter | L-malate [extracellular space] + Sodium [extracellular space] <=> L-malate [cytosol] + Sodium [cytosol] | several | - | GG5_RS0113410 | -
MALt2r: L-malate reversible transport via proton symport | H+ [extracellular space] + L-malate [extracellular space] <=> H+ [cytosol] + L-malate [cytosol] | several | - | GG5_RS0113410 | -
MALTHXabc: maltohexaose transport via ABC system | ATP [cytosol] + H2O [cytosol] + Maltohexaose [extracellular space] => ADP [cytosol] + H+ [cytosol] + Maltohexaose [cytosol] + phosphate [cytosol] | several | - | GG5_RS0103385 or GG5_RS0103390 or GG5_RS0103375 or GG5_RS0103380 | -
MALTTRabc: Maltotriose transport via ABC system | ATP [cytosol] + H2O [cytosol] + maltotriose [extracellular space] => ADP [cytosol] + H+ [cytosol] + maltotriose [cytosol] + phosphate [cytosol] | several | 3.6.3 | GG5_RS0103385 and GG5_RS0103380 and GG5_RS0103375 and GG5_RS0103390 | -
MALTabc: maltose transport via ABC system | ATP [cytosol] + H2O [cytosol] + Maltose [extracellular space] => ADP [cytosol] + H+ [cytosol] + Maltose [cytosol] + phosphate [cytosol] | several | 3.6.3.19 | GG5_RS0103375 or GG5_RS0103375 or (GG5_RS0103385 and GG5_RS0103380 and GG5_RS0103390) | -
MALTpts: maltose transport via PEP:Pyr PTS | Maltose [extracellular space] + Phosphoenolpyruvate [cytosol] => Maltose 6-phosphate [cytosol] + Pyruvate [cytosol] | several | - | GG5_RS0103540 and GG5_RS0103540 and unknown gene and GG5_RS0112620 | -
MAN6Pt6_2: Mannose-6-phosphate transport via phosphate antiport | D-Mannose 6-phosphate [extracellular space] + 2 phosphate [cytosol] => D-Mannose 6-phosphate [cytosol] + 2 phosphate [extracellular space] | several | - | GG5_RS0103415 | -
MANabc: mannose transport via ABC transporter | ATP [cytosol] + H2O [cytosol] + D-Mannose [extracellular space] => ADP [cytosol] + H+ [cytosol] + D-Mannose [cytosol] + phosphate [cytosol] | several | - | - | -
MANpts: D-mannose transport via PEP:Pyr PTS | D-Mannose [extracellular space] + Phosphoenolpyruvate [cytosol] => D-Mannose 6-phosphate [cytosol] + Pyruvate [cytosol] | several | - | GG5_RS0104400 and GG5_RS0104400 and unknown gene and GG5_RS0112620 and GG5_RS0104400 | -
METALAabc: L-methionyl-L-alanine transport via ABC system | ATP [cytosol] + H2O [cytosol] + L-methionyl-L-alanine [extracellular space] => ADP [cytosol] + H+ [cytosol] + L-methionyl-L-alanine [cytosol] + phosphate [cytosol] | several | - | (GG5_RS0100060 or GG5_RS0100040) or (GG5_RS0100070 or GG5_RS0100030) or (GG5_RS0100045 or GG5_RS0100065) or GG5_RS0111120 or (GG5_RS0103505 or GG5_RS0100050 or GG5_RS0100055) | -
METDabc: D-methionine transport via ABC system | ATP [cytosol] + H2O [cytosol] + D-Methionine [extracellular space] => ADP [cytosol] + H+ [cytosol] + D-Methionine [cytosol] + phosphate [cytosol] | several | - | (GG5_RS0104170 or GG5_RS0100470) and unknown gene and (GG5_RS0104175 or GG5_RS0100465) | -
METSOX1abc: L-methionine S-oxide transport via ABC system | ATP [cytosol] + H2O [cytosol] + L-Methionine Sulfoxide [extracellular space] => ADP [cytosol] + H+ [cytosol] + L-Methionine Sulfoxide [cytosol] + phosphate [cytosol] | several | - | (GG5_RS0104170 or GG5_RS0100470) and unknown gene and (GG5_RS0100465 or GG5_RS0104175) | -
METSOX2abc: L-methionine R-oxide transport via ABC system | ATP [cytosol] + H2O [cytosol] + L-methionine-R-sulfoxide [extracellular space] => ADP [cytosol] + H+ [cytosol] + L-methionine-R-sulfoxide [cytosol] + phosphate [cytosol] | several | - | (GG5_RS0100465 or GG5_RS0104175) and (GG5_RS0100470 or GG5_RS0104170) and unknown gene | -
METabc: L-methionine transport via ABC system | ATP [cytosol] + H2O [cytosol] + L-methionine [extracellular space] => ADP [cytosol] + H+ [cytosol] + L-methionine [cytosol] + phosphate [cytosol] | several | - | 561307.5.2374_28.peg or 561307.5.2375_27.peg or 561307.5.2376_26.peg or 561307.5.693_23.peg or 561307.5.761_23.peg or 561307.5.763_25.peg or 561307.5.90_25.peg or 561307.5.92_23.peg | -
METt2r: L-methionine reversible transport via proton symport | H+ [extracellular space] + L-methionine [extracellular space] <=> H+ [cytosol] + L-methionine [cytosol] | several | - | 561307.5.1680.peg | -
MK8t: Menaquinone Secretion/ Uptake (Menaquinone 8) | Menaquinone 8 [cytosol] <=> Menaquinone 8 [extracellular space] | several | - | - | -
MNLpts: mannitol transport via PEP:Pyr PTS | D-Mannitol [extracellular space] + Phosphoenolpyruvate [cytosol] => D-Mannitol 1-phosphate [cytosol] + Pyruvate [cytosol] | several | - | GG5_RS0112620 and unknown gene and GG5_RS0111550 and GG5_RS0111550 and GG5_RS0111540 | -
MNabc: manganese transport via ABC system | ATP [cytosol] + H2O [cytosol] + Mn2+ [extracellular space] => ADP [cytosol] + H+ [cytosol] + Mn2+ [cytosol] + phosphate [cytosol] | several | 3.6.3.35 | GG5_RS0108430 and unknown gene and GG5_RS0108425 and GG5_RS0108435 | -
MQN7te: Menaquinone 7 secretion | Menaquinone 7 [cytosol] => Menaquinone 7 [extracellular space] | several | - | - | -
NACt2r: Nicotinic acid transport by proton symport reversible | H+ [cytosol] + Nicotinate [cytosol] <=> H+ [extracellular space] + Nicotinate [extracellular space] | several | - | - | -
NAt3: sodium transport out via proton antiport | H+ [extracellular space] + Sodium [cytosol] => H+ [cytosol] + Sodium [extracellular space] | several | - | (GG5_RS0112585 or GG5_RS0110955 or GG5_RS0107215) or (GG5_RS0109275 and (GG5_RS0107215 or GG5_RS0110955 or GG5_RS0112585)) | -
NCAMt2r: Nicotinamide transport by proton symport reversible | H+ [cytosol] + Nicotinamide [cytosol] <=> H+ [extracellular space] + Nicotinamide [extracellular space] | several | - | - | -
NH4tb: Transport of Ammonium ion | Ammonium [extracellular space] <=> Ammonium [cytosol] | several | 3.2.1.18 | - | -
NIabc: nickel transport via ABC system | ATP [cytosol] + H2O [cytosol] + nickel [extracellular space] => ADP [cytosol] + H+ [cytosol] + nickel [cytosol] + phosphate [cytosol] | several | 3.6.3.24 | GG5_RS0113425 | -
NO3t2: nitrate transport in via proton symport | H+ [extracellular space] + Nitrate [extracellular space] => H+ [cytosol] + Nitrate [cytosol] | several | - | GG5_RS0110660 | -
NO3t7: nitrate transport in via nitrite antiport | Nitrite [cytosol] + Nitrate [extracellular space] => Nitrite [extracellular space] + Nitrate [cytosol] | several | - | 561307.5.1892_9.peg | -
O2t5i: O2 transport in via diffusion | O2 [extracellular space] => O2 [cytosol] | several | - | - | -
PBt: Lead (Pb+2) ABC transporter | ATP [cytosol] + H2O [cytosol] + Lead [cytosol] => ADP [cytosol] + H+ [cytosol] + Lead [extracellular space] + phosphate [cytosol] | several | - | GG5_RS0101600 | -
PIMEtr: pimelate transport via diffusion, reversible | Pimelate [extracellular space] <=> Pimelate [cytosol] | several | - | - | -
PIabc: phosphate transport via ABC system | ATP [cytosol] + H2O [cytosol] + phosphate [extracellular space] => ADP [cytosol] + H+ [cytosol] + 2 phosphate [cytosol] | several | 3.6.3.27 | GG5_RS0107700 and GG5_RS0107685 and GG5_RS0107695 and GG5_RS0107690 | -
PIt6bi: PIt6b irreversible | H+ [extracellular space] + phosphate [extracellular space] => H+ [cytosol] + phosphate [cytosol] | several | - | GG5_RS0108265 | -
PIt7ir | 3 Sodium [extracellular space] + phosphate [extracellular space] => 3 Sodium [cytosol] + phosphate [cytosol] | several | - | GG5_RS0113800 | -
PNTOt4: Pantothenate sodium symporter | Sodium [extracellular space] + (R)-Pantothenate [extracellular space] => Sodium [cytosol] + (R)-Pantothenate [cytosol] | several | - | 561307.5.158_1.peg | -
PPIt2e: Diphosphate export via proton symport | H+ [cytosol] + Diphosphate [cytosol] => H+ [extracellular space] + Diphosphate [extracellular space] | several | - | GG5_RS0108265 | -
PROPAT4te: Transport of Proline via Pat4 | L-proline [extracellular space] <=> L-proline [cytosol] | several | - | GG5_RS0103975 | -
PROt2: L proline transport in via proton symport | H+ [extracellular space] + L-proline [extracellular space] => H+ [cytosol] + L-proline [cytosol] | several | - | GG5_RS0103975 | -
PROt4: Na+/Proline-L Symporter | Sodium [extracellular space] + L-proline [extracellular space] => Sodium [cytosol] + L-proline [cytosol] | several | - | GG5_RS0100855 | -
PTRCabc: Putrescine-ABC transport | ATP [cytosol] + H2O [cytosol] + Putrescine [extracellular space] => ADP [cytosol] + H+ [cytosol] + phosphate [cytosol] + Putrescine [cytosol] | several | 3.6.3.31 | unknown gene and GG5_RS0102895 and unknown gene and GG5_RS0102885 and unknown gene and GG5_RS0102890 and GG5_RS0102900 | -
RIBFLVt2r: riboflavin transport in via proton symport reversible | H+ [extracellular space] + Riboflavin [extracellular space] <=> H+ [cytosol] + Riboflavin [cytosol] | several | - | GG5_RS0109825 | -
SALCpts: salicin transport via PEP:Pyr PTS | Phosphoenolpyruvate [cytosol] + Salicin [extracellular space] => Pyruvate [cytosol] + Salicin 6-phosphate [cytosol] | several | - | unknown genes and GG5_RS0112620 and unknown gene | -
SBTpts: D sorbitol transport via PEPPyr PTS | Phosphoenolpyruvate [cytosol] + D-glucitol [extracellular space] => Pyruvate [cytosol] + D-Sorbitol 6-phosphate [cytosol] | several | - | unknown gene and GG5_RS0112620 and unknown genes | -
SERt2r: L-serine reversible transport via proton symport | H+ [extracellular space] + L-serine [extracellular space] <=> H+ [cytosol] + L-serine [cytosol] | several | - | GG5_RS0110950 or GG5_RS0113240 | -
SHEMEabc: Siroheme transport via ABC system | ATP [cytosol] + H2O [cytosol] + Siroheme [extracellular space] => ADP [cytosol] + H+ [cytosol] + phosphate [cytosol] + Siroheme [cytosol] | several | - | - | -
SO4t2: sulfate transport in via proton symport | H+ [extracellular space] + sulfate [extracellular space] <=> H+ [cytosol] + sulfate [cytosol] | several | - | - | -
SPMDabc: spermidine transport via ABC system | ATP [cytosol] + H2O [cytosol] + Spermidine [extracellular space] => ADP [cytosol] + H+ [cytosol] + phosphate [cytosol] + Spermidine [cytosol] | several | 3.6.3.31 | GG5_RS0102895 and unknown genes and GG5_RS0102900 and unknown gene and GG5_RS0102890 and GG5_RS0102885 | -
SUCCt2r: succinate transport via proton symport | H+ [extracellular space] + Succinate [extracellular space] <=> H+ [cytosol] + Succinate [cytosol] | several | - | - | -
SUCpts: sucrose transport via PEP:Pyr PTS | Phosphoenolpyruvate [cytosol] + Sucrose [extracellular space] => Pyruvate [cytosol] + Sucrose 6-phosphate [cytosol] | several | 2.7.1.69 | GG5_RS0110615 and GG5_RS0112620 and unknown gene and GG5_RS0110615 | -
THMDt2r: Thymidine Transport in via Proton Symport Reversible | H+ [extracellular space] + Thymidine [extracellular space] <=> H+ [cytosol] + Thymidine [cytosol] | several | - | GG5_RS0112095 | -
THMDt4: Thymidine Transport in via Sodium Symport | Sodium [extracellular space] + Thymidine [extracellular space] => Sodium [cytosol] + Thymidine [cytosol] | several | - | GG5_RS0109930 | -
THMabc: thiamine transport via ABC system | ATP [cytosol] + H2O [cytosol] + Thiamin [extracellular space] => ADP [cytosol] + H+ [cytosol] + phosphate [cytosol] + Thiamin [cytosol] | several | - | - | -
THMt3: Thiamine Transport in via Proton Antiport | H+ [cytosol] + Thiamin [extracellular space] <=> H+ [extracellular space] + Thiamin [cytosol] | several | - | - | -
TMAOt2r: Trimethylamine N-oxide transport via proton symport, reversible | H+ [extracellular space] + Trimethylamine N-oxide [extracellular space] <=> H+ [cytosol] + Trimethylamine N-oxide [cytosol] | several | - | - | -
TMAt2r: Trimethylamine transport via proton symport, reversible | H+ [extracellular space] + trimethylamine [extracellular space] <=> H+ [cytosol] + trimethylamine [cytosol] | several | - | - | -
TREpts: trehalose transport via PEP:Pyr PTS | Phosphoenolpyruvate [cytosol] + Trehalose [extracellular space] => Pyruvate [cytosol] + alpha,alpha-Trehalose 6-phosphate [cytosol] | several | 2.7.1.69 | unknown gene and GG5_RS0112620 and GG5_RS0107240 and GG5_RS0107240 | -
URAt2: uracil transport in via proton symport | H+ [extracellular space] + uracil [extracellular space] => H+ [cytosol] + uracil [cytosol] | several | - | GG5_RS0101310 | -
UREAt: Urea Transport via Facilitate Diffusion | Urea [extracellular space] <=> Urea [cytosol] | several | - | GG5_RS0109200 | -
URIt2r: Uridine Transport in via Proton Symport Reversible | H+ [extracellular space] + Uridine [extracellular space] <=> H+ [cytosol] + Uridine [cytosol] | several | - | GG5_RS0112095 | -
URIt4: Uridine Transport in via Sodium Symport | Sodium [extracellular space] + Uridine [extracellular space] => Sodium [cytosol] + Uridine [cytosol] | several | - | GG5_RS0109930 | -
VALt2r: L-valine reversible transport via proton symport | H+ [extracellular space] + L-valine [extracellular space] <=> H+ [cytosol] + L-valine [cytosol] | several | - | GG5_RS0109890 or GG5_RS0103265 or GG5_RS0105450 | -
VALt4: L-Valine Transport in via Sodium Symport | Sodium [extracellular space] + L-valine [extracellular space] => Sodium [cytosol] + L-valine [cytosol] | several | - | 561307.5.1751_27.peg or 561307.5.594_27.peg | -
XANt2: xanthine transport in via proton symport | H+ [extracellular space] + Xanthine [extracellular space] => H+ [cytosol] + Xanthine [cytosol] | several | - | 561307.5.1096.peg | -
ZNabc: zinc transport via ABC system | ATP [cytosol] + H2O [cytosol] + Zinc [extracellular space] => ADP [cytosol] + H+ [cytosol] + phosphate [cytosol] + Zinc [cytosol] | several | 3.6.3.5 | GG5_RS0106245 and unknown gene and GG5_RS0106250 | -
r1144: Major Facilitator (Mfs) Tcdb:2.A.18.6.3 | L-glutamate [extracellular space] + Sodium [extracellular space] => L-glutamate [cytosol] + Sodium [cytosol] | several | - | GG5_RS0106650 | -
r1421: Free Diffusion | formaldehyde [extracellular space] <=> formaldehyde [cytosol] | several | - | - | -
r2137: Major Facilitator(MFS) TCDB:2.A.1.14.6 | Chloride [extracellular space] <=> Chloride [cytosol] | several | - | - | -
t7ACZP: 7-Aminoclonazepam transport, reversible, hypothetical reaction | 7-Aminoclonazepam [extracellular space] <=> 7-Aminoclonazepam [cytosol] | several | - | - | -
tANZP: 7-Amino Nitrozepam transport, reversible, hypothetical reaction | 7-Amino Nitrozepam [extracellular space] <=> 7-Amino Nitrozepam [cytosol] | several | - | - | -
tCAP: Chloramphenicol transport, reversible, hypothetical reaction | Chloramphenicol [extracellular space] <=> Chloramphenicol [cytosol] | several | - | - | -
tCZP: Clonazepam transport, reversible, hypothetical reaction | Clonazepam [extracellular space] <=> Clonazepam [cytosol] | several | - | - | -
tNCAP: Nitrosochloramphenicol transport, reversible, hypothetical reaction | Nitrosochloramphenicol [extracellular space] <=> Nitrosochloramphenicol [cytosol] | several | - | - | -
tNZP: Nitrazepam transport, reversible, hypothetical reaction | Nitrazepam, Benzalin, Neozepam [extracellular space] <=> Nitrazepam, Benzalin, Neozepam [cytosol] | several | - | - | -
ADOCBLabc: Adenosylcobalamin transport via ABC system | Adenosylcobalamin [extracellular space] + ATP [cytosol] + H2O [cytosol] => Adenosylcobalamin [cytosol] + ADP [cytosol] + H+ [cytosol] + phosphate [cytosol] | several | - | 561307.5.2217_55.peg or 561307.5.953_55.peg | -
CBLTDe: Release of B12 by SIMPle Diffusion | Adenosylcobalamin [cytosol] => Adenosylcobalamin [extracellular space] | several | - | - | -
CBL1abc: Cob(1)alamin transport via ABC system | ATP [cytosol] + Cob(I)alamin [extracellular space] + H2O [cytosol] => ADP [cytosol] + Cob(I)alamin [cytosol] + H+ [cytosol] + phosphate [cytosol] | several | 3.6.3.33 | - | -
CBl1te: Cobalamin secretion | Cob(I)alamin [cytosol] => Cob(I)alamin [extracellular space] | several | - | - | -
Cuabc: Copper transport via ABC system | ATP [cytosol] + Cu2+ [extracellular space] + H2O [cytosol] => ADP [cytosol] + Cu2+ [cytosol] + H+ [cytosol] + phosphate [cytosol] | several | 3.6.3.4 | GG5_RS0101600 | -
Cut1: Copper export via ATPase | ATP [cytosol] + Cu2+ [cytosol] + H2O [cytosol] => ADP [cytosol] + Cu2+ [extracellular space] + H+ [cytosol] + phosphate [cytosol] | several | 3.6.3, 3.6.3.4 | GG5_RS0101600 | -
HKt: H+/K+ Gastric/Non-Gastric P-ATPase And ABC ATPase | ATP [cytosol] + H2O [cytosol] + potassium [extracellular space] => ADP [cytosol] + H+ [extracellular space] + potassium [cytosol] + phosphate [cytosol] | several | 3.6.3.10, 3.6.3.12 | GG5_RS0111980 or GG5_RS0111975 or GG5_RS0111985 | -
Kt1r: potassium transport via uniport reversible (facilitated diffusion) | potassium [extracellular space] <=> potassium [cytosol] | several | - | - | -
Kt3: potassium proton antiporter irreversible | H+ [extracellular space] + potassium [cytosol] => H+ [cytosol] + potassium [extracellular space] | several | - | GG5_RS0112600 | -
NH4t4: ammonium transport out via K+ antiport | potassium [cytosol] + Ammonium [extracellular space] => potassium [extracellular space] + Ammonium [cytosol] | several | - | GG5_RS0102550 | -
MG2abc: magnesium transport via ABC system | ATP [cytosol] + H2O [cytosol] + magnesium [extracellular space] => ADP [cytosol] + H+ [cytosol] + magnesium [cytosol] + phosphate [cytosol] | several | 3.6.3.2 | - | -
MGt5: magnesium transport in/out via permease (no H+) | magnesium [cytosol] <=> magnesium [extracellular space] | several | - | GG5_RS0110610 or GG5_RS0105935 | -
RIBABCte: D-ribose transport out via ABC system | ATP [cytosol] + H2O [cytosol] + D-ribose [cytosol] => ADP [cytosol] + H+ [cytosol] + phosphate [cytosol] + D-ribose [extracellular space] | several | - | unknown gene and GG5_RS0103690 and unknown genes | -
RIBabc: D-ribose transport via ABC system | ATP [cytosol] + H2O [cytosol] + D-ribose [extracellular space] => ADP [cytosol] + H+ [cytosol] + phosphate [cytosol] + D-ribose [cytosol] | several | 3.6.3.17 | unknown genes and GG5_RS0103690) or GG5_RS0103695 | -